Fructose and mannose metabolism in Klebsiella pneumoniae subsp pneumoniae DSM 30104
Subsystem of AGORA2 Klebsiella pneumoniae subsp pneumoniae DSM 30104, a genome-scale metabolic model of Klebsiella pneumoniae subsp pneumoniae DSM 30104, version 2.01. It holds 29 reactions and 57 genes.
Reactions are grouped by the subsystem they have in other AGORA2 strains.

1. ATP:D-allose 6-phosphotransferase
   D-Allose + ATP <=> ADP + D-Allose 6-phosphate + H+  (cytoplasm)
   Genes: WP_004147948.1

2. alpha-D-mannosyl-3-phosphoglycerate phosphohydrolase
   2-(alpha-D-Mannosyl)-3-phosphoglycerate + H2O <=> H+ + 2(alpha-D-Mannosyl)-D-glycerate + phosphate  (cytoplasm)
   Genes: WP_002895164.1

3. D-Fructose 2-phosphate phosphatase
   beta-D-Fructose 2-phosphate + H2O <=> D-Fructose + H+ + phosphate  (cytoplasm)
   Genes: WP_002911505.1

4. Hexokinase (D-Fructose:ATP), EC 2.7.1.1, 2.7.1.4
   ATP + D-Fructose => ADP + D-Fructose 6-phosphate + H+  (cytoplasm)

5. ADP:D-fructose-6-phosphate 1-phosphotransferase
   ADP + D-Fructose 6-phosphate <=> AMP + D-Fructose 1,6-bisphosphate + H+  (cytoplasm)
   Genes: UUU_RS10295 or UUU_RS01345 or WP_025861355.1 or UUU_RS11120

6. mannitol-1-phosphate 5-dehydrogenase, EC 1.1.1.17
   D-Mannitol 1-phosphate + NAD+ <=> D-Fructose 6-phosphate + H+ + NADH  (cytoplasm)
   Genes: WP_004150175.1 or UUU_RS01915 or WP_004150175.1 or UUU_RS01915

7. Mannose-6-Phosphate Isomerase, EC 5.3.1.8
   D-Mannose 6-phosphate <=> D-Fructose 6-phosphate  (cytoplasm)
   Genes: UUU_RS08095 or UUU_RS0118935 or WP_002903312.1 or UUU_RS05690

8. sorbitol-6-phosphate dehydrogenase, EC 1.1.1.140
   NAD+ + D-Sorbitol 6-phosphate <=> D-Fructose 6-phosphate + H+ + NADH  (cytoplasm)
   Genes: UUU_RS0122655 or UUU_RS0122655

9. Ketohexokinase, EC 2.7.1.3
   ATP + D-Fructose => ADP + D-Fructose 1-phosphate + H+  (cytoplasm)
   Genes: UUU_RS00805

10. D-Fructose 1-Phosphate D-Glyceraldehyde-3-Phosphate-Lyase, EC 4.1.2.13
   D-Fructose 1-phosphate <=> Dihydroxyacetone phosphate + D-Glyceraldehyde  (cytoplasm)
   Genes: UUU_RS03415 or UUU_RS0115570

11. L-fuculose 1-phosphate aldolase, EC 4.1.2.17
   L-Fuculose 1-phosphate <=> Dihydroxyacetone phosphate + (S)-lactaldehyde  (cytoplasm)
   Genes: UUU_RS0122970 or UUU_RS0124140

12. Rhamnulose-1-phosphate aldolase, EC 4.1.2.19
   L-Rhamnulose 1-phosphate <=> Dihydroxyacetone phosphate + (S)-lactaldehyde  (cytoplasm)
   Genes: WP_025861494.1 or UUU_RS01205

13. Triokinase, EC 2.7.1.28
   ATP + D-Glyceraldehyde => ADP + Glyceraldehyde 3-phosphate + H+  (cytoplasm)
   Genes: WP_004149562.1 or UUU_RS04000

14. D-mannitol dehydrogenase, EC 1.1.1.67, 1.1.1.11
   D-Mannitol + NAD+ <=> D-Fructose + H+ + NADH  (cytoplasm)
   Genes: UUU_RS05555 or WP_004184846.1

15. xylose isomerase, EC 5.3.1.5
   D-glucose <=> D-Fructose  (cytoplasm)
   Genes: WP_023302237.1 or WP_025862191.1 or UUU_RS0114160 or UUU_RS01985 or WP_002922139.1 or WP_004174773.1 or UUU_RS13135 or WP_002884631.1

16. ATP:erythritol 4-phosphotransferase
   ATP + Erythritol <=> ADP + D-Erythritol 4-phosphate  (cytoplasm)
   Genes: WP_002922944.1 or UUU_RS01720

17. Fructose-2, 6-Bisphosphate 2-Phosphatase, EC 3.1.3.46
   beta-D-fructofuranose 2,6-bisphosphate(4-) + H2O => D-Fructose 6-phosphate + phosphate  (cytoplasm)
   Genes: UUU_RS01130 or UUU_RS10835

18. L-fucose isomerase, EC 5.3.1.25
   L-fucose <=> L-fuculose  (cytoplasm)
   Genes: WP_004149585.1 or UUU_RS03935

19. L-fuculokinase, EC 2.7.1.51
   ATP + L-fuculose => ADP + L-Fuculose 1-phosphate + H+  (cytoplasm)
   Genes: UUU_RS03930 or WP_004149586.1

20. Fucokinase, EC 2.7.1.52
   ATP + L-fucose => ADP + L-Fucose 1-phosphate + H+  (cytoplasm)
   Genes: WP_002912941.1 or WP_004149914.1 or UUU_RS05390

21. Hexokinase (D-Mannose:ATP), EC 2.7.1.1, 2.7.1.7
   ATP + D-Mannose => ADP + H+ + D-Mannose 6-phosphate  (cytoplasm)

22. Phosphomannomutase, EC 5.4.2.8
   D-Mannose 1-phosphate <=> D-Mannose 6-phosphate  (cytoplasm)
   Genes: UUU_RS0121150

23. Mannose-1-Phosphate Guanylyltransferase (GDP), EC 2.7.7.22
   GDP + H+ + D-Mannose 1-phosphate => GDP-alpha-D-mannose(2-) + phosphate  (cytoplasm)
   Genes: UUU_RS05690 or UUU_RS05690

24. Alpha-galactosidase (EC 3.2.1.22)
   H2O + mannotriose (beta-1,4) <=> D-Galactose + Melibiose  (cytoplasm)
   Genes: UUU_RS12915 or WP_004150370.1 or UUU_RS01240

25. L-rhamnose isomerase, EC 5.3.1.14
   L-Rhamnose <=> L-Rhamnulose  (cytoplasm)
   Genes: WP_004150375.1 or UUU_RS01200 or UUU_RS01200 or WP_004150375.1

26. rhamnulokinase, EC 2.7.1.5
   ATP + L-Rhamnulose => ADP + H+ + L-Rhamnulose 1-phosphate  (cytoplasm)
   Genes: WP_004150376.1 or UUU_RS01195

27. D-Sorbitol Dehydrogenase (D-Fructose Producing), EC 1.1.1.14, 1.1.1.15
   NAD+ + D-glucitol => D-Fructose + H+ + NADH  (cytoplasm)

28. D-Sorbitol oxidoreductase
   NADP+ + D-glucitol <=> H+ + NADPH + L-Sorbose  (cytoplasm)

29. salicylaldehyde:NAD+ oxidoreductase
   H2O + NAD+ + Salicylaldehyde <=> 2 H+ + NADH + Salicylic acid, o-Hydroxybenzoic acid  (cytoplasm)
   Genes: UUU_RS07530 or WP_002913227.1 or WP_002920570.1 or WP_032443886.1 or UUU_RS02355

Genes: WP_004147948.1, UUU_RS10295, UUU_RS01345, WP_025861355.1, UUU_RS11120, WP_002895164.1, WP_002911505.1, WP_002922944.1, UUU_RS01720, UUU_RS03415, UUU_RS0115570, UUU_RS01130, UUU_RS10835, WP_004149585.1, UUU_RS03935, UUU_RS03930, WP_004149586.1, UUU_RS0122970, UUU_RS0124140, WP_002912941.1, WP_004149914.1, UUU_RS05390, UUU_RS00805, WP_004150175.1, UUU_RS01915, UUU_RS05690, UUU_RS08095, UUU_RS0118935, WP_002903312.1, UUU_RS12915, WP_004150370.1, UUU_RS01240, UUU_RS05555, WP_004184846.1, UUU_RS0121150, WP_004150375.1, UUU_RS01200, WP_004150376.1, UUU_RS01195, WP_025861494.1, UUU_RS01205, UUU_RS0122655, UUU_RS07530, WP_002913227.1, WP_002920570.1, WP_032443886.1, UUU_RS02355, WP_004149562.1, UUU_RS04000, WP_023302237.1, WP_025862191.1, UUU_RS0114160, UUU_RS01985, WP_002922139.1, WP_004174773.1, UUU_RS13135, WP_002884631.1